Pathway: Integrated stress response (ISR) signaling pathway - Stutzerimonas stutzeri DSM 10701
KEGG pathway psj04156
Organism: Stutzerimonas stutzeri DSM 10701 (Prokaryotes > Bacteria > other Gammaproteobacteria > Stutzerimonas)
Projected from a reference pathway through KEGG orthologs, so not all of it need apply to this organism.
Class: Cellular Processes > Cell growth and death

Genes:
- PSJM300_13520: heat shock protein 90 [K04079]
- PSJM300_t19251: tRNA-Met [K14230]
- PSJM300_t19285: tRNA-Met [K14230]
- PSJM300_t19287: tRNA-Met [K14230]
- PSJM300_t19341: tRNA-Met [K14230]
- PSJM300_t19343: tRNA-Met [K14230]
- dnaK (PSJM300_15460): molecular chaperone DnaK [K04043]
- groEL (PSJM300_14560): chaperonin GroEL [K04077; EC 5.6.1.7]
